blankName (saracardoso/Metabolic_Models): Alanine, aspartate and glutamate metabolism
Organism: Homo sapiens
37 reactions and 37 genes.

1. MAR03822, EC 1.5.1.12
   1-pyrroline-5-carboxylate + 2 H2O + NAD+ → glutamate + H+ + NADH  (mitochondria)
   Genes: ALDH4A1
   KEGG R00707; MetaNetX MNXR102301 Closed in the default model.

2. MAR03802, EC 1.4.1.3
   AKG + 2 H+ + NADH + NH3 ⇌ glutamate + H2O + NAD+  (mitochondria)
   Genes: GLUD1 or GLUD2
   Evidence: PMID 11254391, 3377777
   KEGG R00243; MetaNetX MNXR100085

3. MAR03827, EC 2.6.1.1
   AKG + aspartate ⇌ glutamate + OAA  (mitochondria)
   Genes: GOT2
   Evidence: PMID 3207426, 7499788, 7719646
   KEGG R00355; MetaNetX MNXR96079

4. MAR04109, EC 2.6.1.2
   AKG + alanine ⇌ glutamate + pyruvate  (mitochondria)
   Genes: GPT2
   Evidence: PMID 15663181, 2088925, 454616
   Rhea 19456, 19453; KEGG R00258; MetaNetX MNXR95698

5. MAR04693, EC 2.6.1.19
   4-aminobutyrate + AKG ⇌ glutamate + succinate semialdehyde  (mitochondria)
   Genes: ABAT
   KEGG R01648; MetaNetX MNXR95186

6. MAR04287, EC 1.2.1.16
   H2O + NADP+ + succinate semialdehyde → 2 H+ + NADPH + succinate  (mitochondria)
   Genes: LDHA
   Evidence: PMID 4066712, 7814412
   Rhea 13214, 13213; KEGG R00714; MetaNetX MNXR104541

7. MAR04285, EC 1.2.1.24, 1.2.1.16
   H2O + NAD+ + succinate semialdehyde → 2 H+ + NADH + succinate  (mitochondria)
   Genes: ALDH5A1 or KIAA0319
   Evidence: PMID 3190233, 656447, 7616245, 7814412
   Rhea 13218, 13217; KEGG R00713; MetaNetX MNXR104540 Closed in the default model.

8. Formation of 4-Hydroxy-Butyrate (MAR11565), EC 2.3.1.9
   H+ + NADH + succinate semialdehyde → NAD+ + 4-Hydroxy-Butyrate  (mitochondria)
   Evidence: PMID 9553943, 3126356

9. MAR04197, EC 2.6.1.15, 2.6.1.63
   glutamine + pyruvate → 2-oxoglutaramate + alanine  (mitochondria)
   Genes: AADAT or KYAT3
   Evidence: PMID 12850267, 1296212, 3003500, 4762917, 4797019, 4822504, 5059882
   KEGG R00576; MetaNetX MNXR105309

10. MAR04115, EC 3.5.1.3
   2-oxoglutaramate + H2O → AKG + H+ + NH3  (mitochondria)
   Genes: NIT2
   Evidence: PMID 3003502, 319948, 4436326, 5114531, 894284
   KEGG R00269; MetaNetX MNXR105306

11. MAR03804, EC 1.4.1.3
   AKG + 2 H+ + NADPH + NH3 → glutamate + H2O + NADP+  (mitochondria)
   Genes: GLUD1 or GLUD2
   Evidence: PMID 11254391, 3377777
   KEGG R00248; MetaNetX MNXR100086 Closed in the default model.

12. MAR03865, EC 2.6.1.1, 2.6.1.7
   3-sulfinoalanine + AKG + H+ → 3-sulfinylpyruvic acid + glutamate  (mitochondria)
   Genes: GOT2
   KEGG R02619

13. MAR06780, EC 2.6.1.5, 2.6.1.57, 2.6.1.1
   AKG + tyrosine → 4-hydroxyphenylpyruvate + glutamate  (mitochondria)
   Genes: GOT2 or TAT
   KEGG R00734

14. MAR03862, EC 3.4.19.5
   asparagine + H2O → aspartate + H+ + NH3  (mitochondria)
   Genes: ASRGL1 or ASPG
   KEGG R00485; MetaNetX MNXR96056 Closed in the default model.

15. MAR08626
   acetyl-CoA + aspartate → CoA + H+ + N-acetyl-L-aspartate  (mitochondria)
   Genes: ASPNAT
   KEGG R00487; MetaNetX MNXR96087 Closed in the default model.

16. MAR03870, EC 1.8.1.7
   GSSG + H+ + NADPH → 2 GSH + NADP+  (mitochondria)
   Genes: GSR
   Evidence: PMID 10708558, 10781871, 1154381, 12821209, 237922, 3003504, 31912, 4380255, 6170346, 8981046, 9621574
   Rhea 11742, 11740; KEGG R00115; MetaNetX MNXR100098

17. MAR03873, EC 6.3.4.16
   2 ATP + CO2 + H2O + NH3 → 2 ADP + carbamoyl-phosphate + 2 H+ + Pi  (mitochondria)
   Genes: CPS1
   Evidence: PMID 15897806, 175068, 2893372, 3886433, 4347313, 7248316
   KEGG R00149; MetaNetX MNXR96884 Closed in the default model.

18. MAR08654, EC 6.3.4.16
   2 ATP + HCO3- + NH3 → 2 ADP + carbamoyl-phosphate + H+ + Pi  (mitochondria)
   Genes: CPS1
   MetaNetX MNXR96487 Closed in the default model.

19. MAR03892, EC 3.5.1.2, 3.5.1.38
   glutamine + H2O → glutamate + H+ + NH3  (mitochondria)
   Genes: GLS
   Evidence: PMID 11015561, 11130979, 17267261, 6704422
   Rhea 15890, 15889; KEGG R00256; MetaNetX MNXR100030

20. MAR04118, EC 1.8.1.7
   GSSG + H+ + NADPH → 2 GSH + NADP+  (cytosol)
   Genes: GSR
   Evidence: PMID 10708558, 10781871, 1154381, 12821209, 237922, 3003504, 31912, 4380255, 6170346, 8981046, 9621574
   Rhea 11742, 11740; KEGG R00115; MetaNetX MNXR100098

21. MAR06969, EC 3.5.1.15
   H2O + N-acetyl-L-asparagine → acetate + asparagine  (cytosol)
   Genes: ASPA or ACY3
   Evidence: PMID 10837925, 8252036
   MetaNetX MNXR103711 Closed in the default model.

22. MAR04172, EC 3.5.1.1, 3.5.1.38
   asparagine + H2O → aspartate + H+ + NH3  (cytosol)
   Genes: ASRGL1 or ASPG
   Evidence: PMID 4311065, 4894450
   KEGG R00485; MetaNetX MNXR96056 Closed in the default model.

23. MAR03811, EC 6.3.4.5
   aspartate + ATP + citrulline → AMP + argininosuccinate + H+ + PPi  (cytosol)
   Genes: ASS1
   Evidence: PMID 12055339, 518841, 6194510, 650761, 652976, 7776957
   KEGG R01954; MetaNetX MNXR95949 Closed in the default model.

24. MAR03813, EC 4.3.2.1
   arginine + fumarate ⇌ argininosuccinate  (cytosol)
   Genes: ASL or CRCP
   Evidence: PMID 11092456, 12055339
   KEGG R01086; MetaNetX MNXR95948

25. MAR03829, EC 2.6.1.1
   AKG + aspartate ⇌ glutamate + OAA  (cytosol)
   Genes: GOT1 or GOT1L1
   Evidence: PMID 3207426, 7499788, 7719646
   KEGG R00355; MetaNetX MNXR96079

26. MAR03890, EC 6.3.1.2
   ATP + glutamate + NH3 → ADP + glutamine + Pi  (cytosol)
   Genes: GLUL or LGSN
   Evidence: PMID 11080211, 1356223, 14583610, 16213501, 7595668, 8838581, 9053810
   KEGG R00253; MetaNetX MNXR100024 Closed in the default model.

27. MAR09802, EC 3.5.1.2, 3.5.1.38
   glutamine + H2O → glutamate + H+ + NH3  (cytosol)
   Genes: GLS2
   Evidence: PMID 11015561, 11130979, 17267261, 6704422
   Rhea 15890, 15889; KEGG R00256; MetaNetX MNXR100030 Closed in the default model.

28. MAR04690, EC 4.1.1.15
   glutamate + H+ → 4-aminobutyrate + CO2  (cytosol)
   Genes: GAD1 or GAD2
   KEGG R00261; MetaNetX MNXR95942 Closed in the default model.

29. MAR06970, EC 2.6.1.2
   (S)-2-aminobutanoate + AKG ⇌ 2-oxobutyrate + glutamate  (cytosol)
   Genes: GPT
   Evidence: PMID 6820415
   MetaNetX MNXR103594

30. MAR03903, EC 6.3.5.4
   aspartate + ATP + glutamine + H2O → AMP + asparagine + glutamate + H+ + PPi  (cytosol)
   Genes: ASNS
   Evidence: PMID 4216348
   KEGG R00578; MetaNetX MNXR96059 Closed in the default model.

31. MAR04196, EC 2.6.1.15, 2.6.1.63
   glutamine + pyruvate → 2-oxoglutaramate + alanine  (cytosol)
   Genes: KYAT1
   Evidence: PMID 12850267, 1296212, 3003500, 4762917, 4797019, 4822504, 5059882
   KEGG R00576; MetaNetX MNXR105309

32. MAR04114, EC 3.5.1.3
   2-oxoglutaramate + H2O → AKG + H+ + NH3  (cytosol)
   Genes: NIT2
   Evidence: PMID 3003502, 319948, 4436326, 5114531, 894284
   KEGG R00269; MetaNetX MNXR105306

33. MAR03899, EC 2.6.1.2
   AKG + alanine → glutamate + pyruvate  (cytosol)
   Genes: GPT
   Evidence: PMID 15663181, 2088925, 454616
   Rhea 19456, 19453; KEGG R00258; MetaNetX MNXR95698 Closed in the default model.

34. MAR07642
   D-alanine ⇌ alanine  (cytosol)
   Genes: PLPBP
   KEGG R00401; MetaNetX MNXR95693

35. MAR03831, EC 4.3.1.1
   aspartate → fumarate + H+ + NH3  (cytosol)
   Genes: FH
   KEGG R00490

36. MAR07641, EC 1.4.3.1
   D-aspartate + H2O + O2 → H+ + H2O2 + NH3 + OAA  (peroxisome)
   Genes: DDO
   Rhea 12513, 12512; KEGG R00359; MetaNetX MNXR97153

37. MAR08628, EC 3.5.1.15
   H2O + N-acetyl-L-aspartate → acetate + aspartate  (cytosol)
   Genes: ASPA or ACY3
   KEGG R00488; MetaNetX MNXR101806 Closed in the default model.

Genes: GLUD1, GLUD2, ASS1, ASL, CRCP, ALDH4A1, GOT2, GOT1, GOT1L1, FH, ASRGL1, ASPG, GSR, CPS1, GLUL, LGSN, GLS, GLS2, GPT, ASNS, GPT2, NIT2, KYAT1, AADAT, KYAT3, LDHA, GAD1, GAD2, ABAT, TAT, ASPA, ACY3, DDO, PLPBP, ASPNAT, ALDH5A1, KIAA0319